Cardiolipin Biosynthesis CL(12:0/14:0/14:1(11Z)/22:1(9Z)) (SMP0005342, PW006140)

Organism: Saccharomyces cerevisiae
Category: Metabolite Pathway / Metabolic

Description
The biosynthesis of cardiolipin (CL) begins in the endoplasmic reticulum. Glycerone phosphate interacts with an NADPH resulting in the release of NADP and glycerol 3-phosphate. Glycerol 3-phosphate reacts with glycerol-3-phosphate O-acyltransferase resulting in the release of 1-acyl-sn-glycerol 3-phosphate (lysophosphatidic acid or LysoPA). The resulting compound reacts with an acyl-CoA via lysophosphatidate acyltransferase, resulting in the release of a phosphatidic acid (PA or 1,2-diacyl-sn-glycerol 3-phosphate). Phosphatidic acid is transported to the mitochondrial outer membrane. Once in, it gets transported into the mitochondrial inner membrane. The phosphatidic acid reacts with cytidine triphosphate through a phosphatidate cytidyltransferase resulting in the release of a CDP-diacylglycerol (CDP-DG). The resulting compound reacts with a glycerol 3-phosphate through a CDP-diacylglycerol-glycerol-3-phosphate 3-phosphatidyltransferase resulting in the release of cytidine monophosphate and phosphatidylglycerophosphate (PGP). PGP reacts with phosphatidylglycerophosphatase GEP4 resulting in the release of phosphatidylglycerol (PG). PG reacts with a CDP-DG through a cardiolipin synthase resulting in the release of CL and cytidine monophosphate. Cardiolipin remodelling begins with the removal of an acyl chain to form 1-monolysocardiolipin (1-MLCL) via the lipase Cld1p. This is followed by the enzyme Taz1p transferring an acyl chain from a phospholipid (e.g. phosphatidylcholine) to reform cardiolipin.

Proteins
Glycerol-3-phosphate O-acyltransferase 2 (GPT2, P36148); Glycerol-3-phosphate O-acyltransferase 1 (SCT1, P32784); acyl-CoA:lyso-phospholipid acyltransferase (ALE1, Q08548); Probable 1-acyl-sn-glycerol-3-phosphate acyltransferase (SLC1, P33333); Lipase 4 (TGL4, P36165); Lysophosphatidic acid:oleoyl-CoA acyltransferase 1 (LOA1, Q06508); Lipase 5 (TGL5, Q12043); CDP-diacylglycerol--glycerol-3-phosphate 3-phosphatidyltransferase (PGS1, P25578); Phosphatidate cytidylyltransferase, mitochondrial (TAM41, P53230); Phosphatidylglycerophosphatase GEP4, mitochondrial (GEP4, P38812); Protein UPS1, mitochondrial (UPS1, Q05776); Mitochondrial distribution and morphology protein 34 (MDM34, P53083); Phosphatidate cytidylyltransferase (CDS1, P38221); Mitochondrial distribution and morphology protein 35 (MDM35, O60200); Maintenance of mitochondrial morphology protein 1 (MMM1, P41800); Mitochondrial distribution and morphology protein 10 (MDM10, P18409); Mitochondrial distribution and morphology protein 12 (MDM12, Q92328); Cardiolipin synthase (CMP-forming) (CRD1, Q07560); lipase Cldp1 (CENPK1137D_3078, N1P9W4); transacylase Taz1p (CENPK1137D_1833, N1NWI7)

Metabolites
(2E)-Hexadecenoyl-CoA; 1-MLCL(0:0/16:0/16:0/16:0); 1-palmitoylglycerol 3-phosphate; 2-MLCL(16:0/16:0/16:0/0:0); CDP-DG(12:0/14:0); CDP-DG(14:1(11Z)/22:1(9Z)); CL(12:0/14:0/14:1(11Z)/22:1(9Z)); Coenzyme A; Cytidine monophosphate; Cytidine triphosphate; Glycerol 3-phosphate; Glycerone phosphate; Hydrogen Ion; NADP; NADPH; PA(12:0/14:0); PG(16:0/16:0); PGP(16:0/16:0); Palmityl-CoA; Phosphate; Pyrophosphate; Water

Reactions
1. Hydrogen Ion + Glycerone phosphate + NADPH => NADP + Glycerol 3-phosphate
2. (2E)-Hexadecenoyl-CoA + Glycerol 3-phosphate => Coenzyme A + 1-palmitoylglycerol 3-phosphate; enzyme: Glycerol-3-phosphate O-acyltransferase (GPT2, SCT1)
3. Palmityl-CoA + 1-palmitoylglycerol 3-phosphate => Coenzyme A + PA(12:0/14:0); enzyme: oleoyl-CoA: lysophosphatidate acyltransferase (LOA1, ALE1, TGL4, SLC1, TGL5)
4. Transport: PA(12:0/14:0) [Mitochondrial Outer Membrane] => PA(12:0/14:0) [Inner Membrane]; transporter: Ups1/Mdm35p heterodimer (UPS1, MDM35)
5. Transport: PA(12:0/14:0) [Endoplasmic Reticulum] => PA(12:0/14:0) [Mitochondrial Outer Membrane]; transporter: ERMES COMPLEX (MMM1, MDM12, MDM10, MDM34)
6. Cytidine triphosphate + Hydrogen Ion + PA(12:0/14:0) => CDP-DG(12:0/14:0) + Pyrophosphate; enzyme: Phosphatidate cytidylyltransferase (CDS1, TAM41); EC 2.7.7.41
7. CDP-DG(12:0/14:0) + Glycerol 3-phosphate => Cytidine monophosphate + PGP(16:0/16:0) + Hydrogen Ion; enzyme: CDP-diacylglycerol--glycerol-3-phosphate 3-phosphatidyltransferase (PGS1); EC 2.7.8.5
8. Water + PGP(16:0/16:0) => PG(16:0/16:0) + Phosphate; enzyme: Phosphatidylglycerophosphatase GEP4, mitochondrial (GEP4); EC 3.1.3.27
9. PG(16:0/16:0) + CDP-DG(14:1(11Z)/22:1(9Z)) => Cytidine monophosphate + Hydrogen Ion + CL(12:0/14:0/14:1(11Z)/22:1(9Z)); enzyme: Cardiolipin synthase (CMP-forming) (CRD1); EC 2.7.8.41
10. CL(12:0/14:0/14:1(11Z)/22:1(9Z)) => CL(12:0/14:0/14:1(11Z)/22:1(9Z)) (the change is not specified)
11. CL(12:0/14:0/14:1(11Z)/22:1(9Z)) => 1-MLCL(0:0/16:0/16:0/16:0); enzyme: lipase Cldp1 (CENPK1137D_3078)
12. 1-MLCL(0:0/16:0/16:0/16:0) => 2-MLCL(16:0/16:0/16:0/0:0)
13. 2-MLCL(16:0/16:0/16:0/0:0) => 2-MLCL(16:0/16:0/16:0/0:0) (the change is not specified)
14. 2-MLCL(16:0/16:0/16:0/0:0) => CL(12:0/14:0/14:1(11Z)/22:1(9Z)); enzyme: transacylase Taz1p (CENPK1137D_1833)

References
PMID 8196651, PMID 7961476, PMID 15210723, PMID 7476212, PMID 8789261, PMID 9169874, PMID 11544256, PMID 8196765, PMID 24374639, PMID 7608137, PMID 1332308, PMID 8972579, PMID 8203164